AGORA 1.03 Bifidobacterium scardovii JCM 12489 = DSM 13734: Unassigned
Organism: Bifidobacterium scardovii JCM 12489 = DSM 13734
4 reactions and 4 genes.

- D-Glyceraldehyde + H2O + NAD+ <-> D-glycerate + 2 H+ + NADH in the cytosol. D-Glyceraldehyde:NAD+ Oxidoreductase Ec:1.2.1.3, encoded by g.239975.CDS.2026.
- ATP + D-glycerate -> 3-Phospho-D-glycerate + ADP + H+ in the cytosol. ATP:(R)-Glycerate 3-Phosphotransferase Ec:2.7.1.31, encoded by g.239975.CDS.1977 or g.239975.CDS.2564.
- Isocitrate + NADP+ <-> oxalatosuccinate(3-) + H+ + NADPH in the cytosol. Isocitrate:NADP+ Oxidoreductase (Decarboxylating) Ec:1.1.1.42, encoded by g.239975.CDS.189.
- oxalatosuccinate(3-) + H+ -> 2-Oxoglutarate + CO2 in the cytosol. Oxalosuccinate:NADP+ Oxidoreductase (Decarboxylating) Ec:1.1.1.42, encoded by g.239975.CDS.189.